AGORA2 Acinetobacter baumannii AB TG2026: Unassigned
Organism: Acinetobacter baumannii AB TG2026
5 reactions and 4 genes.

- ATP + H+ + Propionate → Propinol adenylate + Diphosphate in the cytosol. Propanoate:CoA ligase (AMP-forming) irreversible, encoded by B774_RS0106780.
- Propinol adenylate + CoA ⇌ AMP + H+ + Propanoyl-CoA in the cytosol. Propinol Adenylate:Coa Ligase (AMP-Forming) Ec:6.2.1.17 Ec:6.2.1.1, encoded by B774_RS0106780. MetaNetX MNXR5630.
- ATP + D-glycerate → 3-Phospho-D-glycerate + ADP + H+ in the cytosol. ATP:(R)-Glycerate 3-Phosphotransferase Ec:2.7.1.31, encoded by B774_RS0105055. MetaNetX MNXR2756.
- Isocitrate + NADP+ ⇌ oxalatosuccinate(3-) + H+ + NADPH in the cytosol. Isocitrate:NADP+ Oxidoreductase (Decarboxylating) Ec:1.1.1.42, encoded by B774_RS0121110 or B774_RS0101115. KEGG R01899; MetaNetX MNXR105340.
- oxalatosuccinate(3-) + H+ → 2-Oxoglutarate + CO2 in the cytosol. Oxalosuccinate:NADP+ Oxidoreductase (Decarboxylating) Ec:1.1.1.42, encoded by B774_RS0121110 or B774_RS0101115. KEGG R00268; MetaNetX MNXR105305.